One subsystem of SRR9206286.asm1 (Gibbons-Lab/2021_microbiome_course_data), a genome-scale metabolic model of an organism or community that the file does not name: 6 reactions and 4 genes.
The model file names no subsystems; reactions are grouped by the subsystem or pathway that their identifiers have in BiGG, VMH, KEGG or MetaCyc, so a group may be only a fragment of its pathway.

1. DACL
   4-aminobenzoate-glutamate + H2O + H+ <-> 4-Aminobenzoate + D-Glutamate  (cytosol)

2. Dihydropteroate synthase
   2 Amino 4 hydroxy 6 hydroxymethyl 7 8 dihydropteridine + 4-Aminobenzoate -> Dihydropteroate + H2O  (cytosol)
   Genes: k141_62_143
   MetaNetX MNXR142732

3. Dihydrofolate:NAD+ oxidoreductase, EC 1.5.1.3
   Folate + H+ + NADH -> 7,8-Dihydrofolate + NAD+  (cytosol)
   Genes: k141_243_20
   KEGG R02235; MetaNetX MNXR97399

4. Dihydroneopterin aldolase
   Dihydroneopterin -> 2 Amino 4 hydroxy 6 hydroxymethyl 7 8 dihydropteridine + Glycolaldehyde  (cytosol)
   Genes: k141_166_12 or k141_74_43
   MetaNetX MNXR138235

5. 5,6,7,8-Tetrahydrofolate:NAD+ oxidoreductase, EC 1.5.1.3
   Folate + 2 H+ + 2 NADH -> 2 NAD+ + 5,6,7,8-Tetrahydrofolate  (cytosol)
   Genes: k141_243_20
   KEGG R00937; MetaNetX MNXR104809

6. 5,6,7,8-Tetrahydrofolate:NADP+ oxidoreductase, EC 1.5.1.3
   Folate + 2 H+ + 2 NADPH -> 2 NADP+ + 5,6,7,8-Tetrahydrofolate  (cytosol)
   Genes: k141_243_20
   KEGG R00940; MetaNetX MNXR104810

Genes: k141_243_20, k141_166_12, k141_74_43, k141_62_143

Subsystem: Folate biosynthesis